# Nitrogen metabolism - Caldicellulosiruptor acetigenus I77R1B
KEGG pathway cki00910
Organism: Caldicellulosiruptor acetigenus I77R1B (Prokaryotes > Bacteria > other Bacillota > Caldicellulosiruptor)
Genes are placed on KEGG's reference pathway by orthology. The organism may not use every step.
Class: Metabolism > Energy metabolism

[Reactions]
- Nitrogen => Ammonia. 16 ATP + Nitrogen + 8 Reduced ferredoxin + 8 H+ + 16 H2O <=> 16 Orthophosphate + 16 ADP + 8 Oxidized ferredoxin + 2 Ammonia + Hydrogen (R05185, EC 1.18.6.1). Catalysed by nitrogenase molybdenum-iron protein alpha chain: Calkr_1795; nitrogenase iron protein NifH: Calkr_1798; nitrogenase molybdenum-iron protein beta chain: Calkr_1794.
- Ammonia => L-Glutamine. ATP + L-Glutamate + Ammonia <=> ADP + Orthophosphate + L-Glutamine (R00253, EC 6.3.1.2). Catalysed by glutamine synthetase: Calkr_0601.
- L-Glutamate <=> Ammonia. L-Glutamate + NADP+ + H2O <=> 2-Oxoglutarate + Ammonia + NADPH + H+ (R00248, EC 1.4.1.13). Catalysed by glutamate synthase (NADPH) small chain: Calkr_0602.
- L-Glutamine => L-Glutamate. 2 L-Glutamate + NADP+ <=> L-Glutamine + 2-Oxoglutarate + NADPH + H+ (R00114, EC 1.4.1.13). Catalysed by glutamate synthase (NADPH) small chain: Calkr_0602.
- Hydroxylamine => Ammonia. Ammonia + NAD+ + H2O <=> Hydroxylamine + NADH + H+ (R00143, EC 1.7.99.1). Catalysed by hydroxylamine reductase: Calkr_1156.

[Modules complete in this genome]
- Nitrogen fixation, nitrogen => ammonia (M00175)
